Lysine biosynthesis in Salmonella enterica subsp. enterica serovar Typhimurium str. T000240
Subsystem of Path2Models BMID000000141853, a genome-scale metabolic model of Salmonella enterica subsp. enterica serovar Typhimurium str. T000240. It holds 16 reactions and 28 genes.
The model assigns no subsystems; reactions are grouped by the KEGG pathway of their KEGG reaction, so a group may be only a fragment of its pathway. Arrows are two-way because the pipeline did not curate directions.

1. ATP:L-aspartate 4-phosphotransferase, EC 2.7.2.4
   ATP + L-aspartate(1-) <=> 4-phosphonato-L-aspartic acid(2-) + ADP  (intracellular)
   Genes: STMDT12_C00010 or STMDT12_C42490 or STMDT12_C43550 or MetaCyc_GH9O_1_MONOMER or MetaCyc_GH9O_5072_MONOMER or MetaCyc_GH9O_5187_MONOMER

2. L-Aspartate-4-semialdehyde:NADP+ oxidoreductase (phosphorylating), EC 1.2.1.11
   H(+) + 4-phosphonato-L-aspartic acid(2-) + NADPH <=> L-aspartate 4-semialdehyde + NADP(+) + phosphate  (intracellular)
   Genes: STMDT12_C35940 or MetaCyc_GH9O_4384_MONOMER

3. L-Homoserine:NAD+ oxidoreductase, EC 1.1.1.3
   H(+) + NADH(2-) + L-aspartate 4-semialdehyde <=> L-homoserine zwitterion + NAD(+)  (intracellular)
   Genes: STMDT12_C00010 or STMDT12_C42490

4. L-homoserine:NADP+ oxidoreductase, EC 1.1.1.3
   H(+) + L-aspartate 4-semialdehyde + NADPH <=> L-homoserine zwitterion + NADP(+)  (intracellular)
   Genes: STMDT12_C00010 or STMDT12_C42490 or MetaCyc_GH9O_1_MONOMER or MetaCyc_GH9O_5072_MONOMER

5. 2,3,4,5-Tetrahydrodipicolinate:NADP+ oxidoreductase, EC 1.3.1.26
   H(+) + NADPH + (S)-2,3-dihydrodipicolinate <=> (S)-2,3,4,5-tetrahydrodipicolinate(2-) + NADP(+)  (intracellular)
   Genes: STMDT12_C00650

6. 2,3,4,5-Tetrahydrodipicolinate:NAD+ oxidoreductase, EC 1.3.1.26
   H(+) + NADH(2-) + (S)-2,3-dihydrodipicolinate <=> (S)-2,3,4,5-tetrahydrodipicolinate(2-) + NAD(+)  (intracellular)
   Genes: STMDT12_C00650

7. Succinyl-CoA:2,3,4,5-tetrahydropyridine-2,6-dicarboxylate N-succinyltransferase, EC 2.3.1.117
   H2O + (S)-2,3,4,5-tetrahydrodipicolinate(2-) + succinyl-CoA(5-) <=> CoA + L-2-succinylamino-6-oxoheptanedioate(3-)  (intracellular)
   Genes: STMDT12_C02140

8. N-Succinyl-L-2,6-diaminoheptanedioate:2-oxoglutarate amino-transferase, EC 2.6.1.17
   L-2-succinylamino-6-oxoheptanedioate(3-) + L-glutamate <=> N-(3-carboxylatopropionyl)-LL-2,6-diaminopimelate(2-) + 2-oxoglutarate  (intracellular)
   Genes: STMDT12_C35230 or MetaCyc_GH9O_4303_MONOMER

9. N-Succinyl-LL-2,6-diaminoheptanedioate amidohydrolase, EC 3.5.1.18
   succinate(2-) + (2S,6S)-2,6-diaminopimelic acid dizwitterion <=> N-(3-carboxylatopropionyl)-LL-2,6-diaminopimelate(2-) + H2O  (intracellular)
   Genes: STMDT12_C25020 or MetaCyc_GH9O_464_MONOMER

10. R04336, EC 3.5.99.-
   H(+) + H2O + (S)-2,3,4,5-tetrahydrodipicolinate(2-) <=> (S)-2-amino-6-oxopimelate  (intracellular)

11. L-aspartate-4-semialdehyde hydro-lyase [adding pyruvate and cyclizing; (2S,4S)-4-hydroxy-2,3,4,5-tetrahydrodipicolinate-forming], EC 4.3.3.-, 4.3.3.7
   pyruvate + L-aspartate 4-semialdehyde <=> H(+) + H2O + (4S)-4-hydroxy-2,3,4,5-tetrahydro-(2S)-dipicolinate  (intracellular)
   Genes: STMDT12_C25080 or STMDT12_C35870 or STMDT12_C38810 or MetaCyc_GH9O_458_MONOMER

12. UDP-N-acetylmuramoyl-L-alanyl-D-glutamyl-meso-2,6-diaminoheptanedioate:D-alanyl-D-alanine ligase(ADP-forming), EC 6.3.2.10, 6.3.2.15
   H(+) + UDP-N-acetylmuramoyl-L-alanyl-D-glutamyl-6-carboxy-L-lysyl-D-alanyl-D-alanine + ADP + phosphate <=> UDP-N-acetylmuramoyl-L-alanyl-D-gamma-glutamyl-meso-2,6-diaminoheptanedioate(4-) + ATP + D-alanyl-D-alanine  (intracellular)
   Genes: STMDT12_C01240 or MetaCyc_GH9O_157_MONOMER

13. UDP-N-acetylmuramoyl-L-alanyl-D-glutamate:(L)-meso-2,6-diaminoheptanedioate gamma-ligase (ADP-forming), EC 6.3.2.13
   H(+) + UDP-N-acetylmuramoyl-L-alanyl-D-gamma-glutamyl-meso-2,6-diaminoheptanedioate(4-) + ADP + phosphate <=> ATP + meso-2,6-diaminopimelic acid dizwitterion + UDP-N-acetylmuramoyl-L-alanyl-D-glutamate(4-)  (intracellular)
   Genes: STMDT12_C01230 or MetaCyc_GH9O_156_MONOMER

14. LL-2,6-Diaminoheptanedioate 2-epimerase, EC 5.1.1.7
   (2S,6S)-2,6-diaminopimelic acid dizwitterion <=> meso-2,6-diaminopimelic acid dizwitterion  (intracellular)
   Genes: STMDT12_C40960 or MetaCyc_GH9O_4889_MONOMER

15. meso-2,6-diaminoheptanedioate carboxy-lyase (L-lysine-forming), EC 4.1.1.20
   H(+) + meso-2,6-diaminopimelic acid dizwitterion <=> CO(2) + L-lysinium(1+)  (intracellular)
   Genes: STMDT12_C23820 or STMDT12_C30630 or MetaCyc_GH9O_3742_MONOMER

16. 2-Hydroxybutane-1,2,4-tricarboxylate hydro-lyase, EC 4.2.1.114, 4.2.1.36, 4.2.1.79
   H2O + but-1-ene-1,2,4-tricarboxylate <=> (2R)-homocitrate  (intracellular)
   Genes: STMDT12_C17340